SO4tex (BioSystemsUM/BioISO): Transport, Outer Membrane Porin (part 2 of 2)
Organism: Escherichia coli str. K-12 substr. MG1655
269 reactions and 7 genes.

134. Glycerol-3-phosphate transport via diffusion (extracellular to periplasm)
   Glycerol 3-phosphate [extracellular] <=> Glycerol 3-phosphate [periplasm]
   Genes: phoE [b0241] or ompF [b0929] or ompN [b1377] or ompC [b2215]

135. D-glycerate transport via diffusion (extracellular to periplasm)
   (R)-Glycerate [extracellular] <=> (R)-Glycerate [periplasm]
   Genes: phoE [b0241] or ompF [b0929] or ompN [b1377] or ompC [b2215]

136. glycolate transport via diffusion (extracellular to periplasm)
   Glycolate [extracellular] <=> Glycolate [periplasm]
   Genes: phoE [b0241] or ompF [b0929] or ompN [b1377] or ompC [b2215]

137. glycerol transport via diffusion (extracellular to periplasm)
   Glycerol [extracellular] <=> Glycerol [periplasm]
   Genes: phoE [b0241] or ompF [b0929] or ompN [b1377] or ompC [b2215]

138. Glycine transport via diffusion (extracellular to periplasm)
   Glycine [extracellular] <=> Glycine [periplasm]
   Genes: phoE [b0241] or ompF [b0929] or ompN [b1377] or ompC [b2215]

139. GMP transport via diffusion (extracellular to periplasm)
   GMP [extracellular] <=> GMP [periplasm]
   Genes: ompN [b1377] or ompC [b2215] or phoE [b0241] or ompF [b0929]

140. guanosine transport via diffusion (extracellular to periplasm)
   Guanosine [extracellular] <=> Guanosine [periplasm]
   Genes: phoE [b0241] or ompF [b0929] or ompN [b1377] or ompC [b2215]

141. glutathione (ox) transport via diffusion (extracellular to periplasm)
   Oxidized glutathione [extracellular] <=> Oxidized glutathione [periplasm]
   Genes: phoE [b0241] or ompF [b0929] or ompN [b1377] or ompC [b2215]

142. glutathione transport via diffusion (extracellular to periplasm)
   Reduced glutathione [extracellular] <=> Reduced glutathione [periplasm]
   Genes: phoE [b0241] or ompF [b0929] or ompN [b1377] or ompC [b2215]

143. GTP transport via diffusion (extracellular to periplasm)
   GTP [extracellular] <=> GTP [periplasm]
   Genes: phoE [b0241] or ompF [b0929] or ompN [b1377] or ompC [b2215]

144. hydrogen peroxide transport via diffusion (external)
   Hydrogen peroxide [extracellular] <=> Hydrogen peroxide [periplasm]
   Genes: phoE [b0241] or ompF [b0929] or ompN [b1377] or ompC [b2215]

145. H2O transport via diffusion (extracellular to periplasm)
   H2O [extracellular] <=> H2O [periplasm]
   Genes: ompA [b0957] or ompL [b3875] or ompC [b2215] or phoE [b0241] or ompG [b1319] or ompN [b1377] or ompF [b0929] (can also be spontaneous)

146. h2s transport via diffusion (extracellular to periplasm)
   Hydrogen sulfide [extracellular] <=> Hydrogen sulfide [periplasm]
   Genes: phoE [b0241] or ompF [b0929] or ompN [b1377] or ompC [b2215]

147. hydrogen transport via diffusion (extracellular to periplasm)
   H2 [extracellular] <=> H2 [periplasm]
   Genes: phoE [b0241] or ompF [b0929] or ompN [b1377] or ompC [b2215]

148. 3-hydroxycinnamic acid transport via diffusion (extracellular to periplasm)
   3-hydroxycinnamic acid [extracellular] <=> 3-hydroxycinnamic acid [periplasm]
   Genes: phoE [b0241] or ompF [b0929] or ompN [b1377] or ompC [b2215]

149. mercury (Hg+2) transport via diffusion (extracellular to periplasm)
   Hg2+ [extracellular] <=> Hg2+ [periplasm]
   Genes: phoE [b0241] or ompF [b0929] or ompN [b1377] or ompC [b2215]

150. L-histidine transport via diffusion (extracellular to periplasm)
   L-Histidine [extracellular] <=> L-Histidine [periplasm]
   Genes: phoE [b0241] or ompF [b0929] or ompN [b1377] or ompC [b2215]

151. L-homoserine transport via diffusion (extracellular to periplasm)
   L-Homoserine [extracellular] <=> L-Homoserine [periplasm]
   Genes: phoE [b0241] or ompF [b0929] or ompN [b1377] or ompC [b2215]

152. 3-(3-hydroxyphenyl)propionate transport via diffusion (extracellular to periplasm)
   3-(3-hydroxy-phenyl)propionate [extracellular] <=> 3-(3-hydroxy-phenyl)propionate [periplasm]
   Genes: ompF [b0929] or ompN [b1377] or ompC [b2215] or phoE [b0241]

153. Hexanoate transport via diffusion (extracellular to periplasm)
   Hexanoate (n-C6:0) [extracellular] <=> Hexanoate (n-C6:0) [periplasm]
   Genes: ompC [b2215] or phoE [b0241] or ompF [b0929] or ompN [b1377]

154. Hypoxanthine transport via diffusion (extracellular to periplasm)
   Hypoxanthine [extracellular] <=> Hypoxanthine [periplasm]
   Genes: phoE [b0241] or ompF [b0929] or ompN [b1377] or ompC [b2215]

155. proton transport via diffusion (extracellular to periplasm)
   H+ [extracellular] <=> H+ [periplasm]
   Genes: ompF [b0929] or ompN [b1377] or ompC [b2215] or phoE [b0241]

156. L-idonate transport via diffusion (extracellular to periplasm)
   L-Idonate [extracellular] <=> L-Idonate [periplasm]
   Genes: phoE [b0241] or ompF [b0929] or ompN [b1377] or ompC [b2215]

157. L-isoleucine transport via diffusion (extracellular to periplasm)
   L-Isoleucine [extracellular] <=> L-Isoleucine [periplasm]
   Genes: phoE [b0241] or ompF [b0929] or ompN [b1377] or ompC [b2215]

158. IMP transport via diffusion (extracellular to periplasm)
   IMP [extracellular] <=> IMP [periplasm]
   Genes: phoE [b0241] or ompF [b0929] or ompN [b1377] or ompC [b2215]

159. Indole transport via diffusion (extracellular to periplasm)
   Indole [extracellular] <=> Indole [periplasm]
   Genes: phoE [b0241] or ompF [b0929] or ompN [b1377] or ompC [b2215]

160. inositol transport via diffusion (extracellular to periplasm)
   myo-Inositol [extracellular] <=> myo-Inositol [periplasm]
   Genes: phoE [b0241] or ompF [b0929] or ompN [b1377] or ompC [b2215]

161. isethionate transport via diffusion (extracellular to periplasm)
   Isethionic acid [extracellular] <=> Isethionic acid [periplasm]
   Genes: phoE [b0241] or ompF [b0929] or ompN [b1377] or ompC [b2215]

162. potassium transport via diffusion (extracellular to periplasm)
   potassium [extracellular] <=> potassium [periplasm]
   Genes: phoE [b0241] or ompF [b0929] or ompN [b1377] or ompC [b2215]

163. L-lactate transport via diffusion (extracellular to periplasm)
   L-Lactate [extracellular] <=> L-Lactate [periplasm]
   Genes: ompF [b0929] or ompN [b1377] or ompC [b2215] or phoE [b0241]

164. L-alanyl-D-glutamate transport via diffusion (extracellular to periplasm)
   L-alanine-D-glutamate [extracellular] <=> L-alanine-D-glutamate [periplasm]
   Genes: ompC [b2215] or ompN [b1377] or phoE [b0241] or ompF [b0929]

165. L-alanyl-L-glutamate transport via diffusion (extracellular to periplasm)
   L-alanine-L-glutamate [extracellular] <=> L-alanine-L-glutamate [periplasm]
   Genes: ompC [b2215] or ompN [b1377] or phoE [b0241] or ompF [b0929]

166. Lactose transport via diffusion (extracellular to periplasm)
   Lactose [extracellular] <=> Lactose [periplasm]
   Genes: phoE [b0241] or ompF [b0929] or ompN [b1377] or ompC [b2215]

167. L-leucine transport via diffusion (extracellular to periplasm)
   L-Leucine [extracellular] <=> L-Leucine [periplasm]
   Genes: phoE [b0241] or ompF [b0929] or ompN [b1377] or ompC [b2215]

168. lipoate transport via diffusion (extracellular to periplasm)
   Lipoate [extracellular] <=> Lipoate [periplasm]
   Genes: ompN [b1377] or ompC [b2215] or ompF [b0929] or phoE [b0241]

169. L-lysine transport via diffusion (extracellular to periplasm)
   L-Lysine [extracellular] <=> L-Lysine [periplasm]
   Genes: phoE [b0241] or ompF [b0929] or ompN [b1377] or ompC [b2215]

170. L-Lyxose transport via diffusion (extracellular to periplasm)
   L-Lyxose [extracellular] <=> L-Lyxose [periplasm]
   Genes: phoE [b0241] or ompF [b0929] or ompN [b1377] or ompC [b2215]

171. D-Malate transport via diffusion (extracellular to periplasm)
   D-Malate [extracellular] <=> D-Malate [periplasm]
   Genes: ompC [b2215] or ompN [b1377] or phoE [b0241] or ompF [b0929]

172. Malate transport via diffusion (extracellular to periplasm)
   L-Malate [extracellular] <=> L-Malate [periplasm]
   Genes: phoE [b0241] or ompF [b0929] or ompN [b1377] or ompC [b2215]

173. Mannose 6-phosphate transport via diffusion (extracellular to periplasm)
   D-Mannose 6-phosphate [extracellular] <=> D-Mannose 6-phosphate [periplasm]
   Genes: phoE [b0241] or ompF [b0929] or ompN [b1377] or ompC [b2215]

174. 2-O-alpha-mannosyl-D-glycerate transport via diffusion (extracellular to periplasm)
   2(alpha-D-Mannosyl)-D-glycerate [extracellular] <=> 2(alpha-D-Mannosyl)-D-glycerate [periplasm]
   Genes: phoE [b0241] or ompF [b0929] or ompN [b1377] or ompC [b2215]

175. D-mannose transport via diffusion (extracellular to periplasm)
   D-Mannose [extracellular] <=> D-Mannose [periplasm]
   Genes: phoE [b0241] or ompF [b0929] or ompN [b1377] or ompC [b2215]

176. melibiose transport via diffusion (extracellular to periplasm)
   Melibiose [extracellular] <=> Melibiose [periplasm]
   Genes: phoE [b0241] or ompF [b0929] or ompN [b1377] or ompC [b2215]

177. Methanol transport via diffusion (extracellular to periplasm)
   Methanol [extracellular] <=> Methanol [periplasm]
   Genes: ompN [b1377] or ompF [b0929] or ompC [b2215] or phoE [b0241]

178. D-methionine transport via diffusion (extracellular to periplasm)
   D-Methionine [extracellular] <=> D-Methionine [periplasm]
   Genes: phoE [b0241] or ompF [b0929] or ompN [b1377] or ompC [b2215]

179. L-methionine S-oxide diffusion (extracellular)
   L-Methionine Sulfoxide [extracellular] <=> L-Methionine Sulfoxide [periplasm]
   Genes: phoE [b0241] or ompF [b0929] or ompN [b1377] or ompC [b2215]

180. L-methionine R-oxide diffusion (extracellular)
   L-methionine-R-sulfoxide [extracellular] <=> L-methionine-R-sulfoxide [periplasm]
   Genes: phoE [b0241] or ompF [b0929] or ompN [b1377] or ompC [b2215]

181. L-methionine transport via diffusion (extracellular to periplasm)
   L-Methionine [extracellular] <=> L-Methionine [periplasm]
   Genes: phoE [b0241] or ompF [b0929] or ompN [b1377] or ompC [b2215]

182. magnesium (Mg+2) transport via diffusion (extracellular to periplasm)
   magnesium [extracellular] <=> magnesium [periplasm]
   Genes: phoE [b0241] or ompF [b0929] or ompN [b1377] or ompC [b2215]

183. Minocycline transport via diffusion (extracellular to periplasm)
   minocycline [extracellular] <=> minocycline [periplasm]
   Genes: ompN [b1377] or ompC [b2215] or ompF [b0929] or phoE [b0241]

184. S-methyl-L-methionine transport via diffusion (extracellular to periplasm)
   S-Methyl-L-methionine [extracellular] <=> S-Methyl-L-methionine [periplasm]
   Genes: phoE [b0241] or ompF [b0929] or ompN [b1377] or ompC [b2215]

185. mannitol transport via diffusion (extracellular to periplasm)
   D-Mannitol [extracellular] <=> D-Mannitol [periplasm]
   Genes: phoE [b0241] or ompF [b0929] or ompN [b1377] or ompC [b2215]

186. Manganese (Mn+2) transport via diffusion (extracellular to periplasm)
   Mn2+ [extracellular] <=> Mn2+ [periplasm]
   Genes: phoE [b0241] or ompF [b0929] or ompN [b1377] or ompC [b2215]

187. molybdate transport via diffusion (extracellular to periplasm)
   Molybdate [extracellular] <=> Molybdate [periplasm]
   Genes: phoE [b0241] or ompF [b0929] or ompN [b1377] or ompC [b2215]

188. methanesulfonate transport via diffusion (extracellular to periplasm)
   methanesulfonate [extracellular] <=> methanesulfonate [periplasm]
   Genes: phoE [b0241] or ompF [b0929] or ompN [b1377] or ompC [b2215]

189. nitrious oxide transport via diffusion (extracellular to periplasm)
   Nitrous oxide [extracellular] <=> Nitrous oxide [periplasm]
   Genes: phoE [b0241] or ompF [b0929] or ompN [b1377] or ompC [b2215]

190. Nicotinic acid transport via diffusion (extracellular to periplasm)
   Nicotinate [extracellular] <=> Nicotinate [periplasm]
   Genes: phoE [b0241] or ompF [b0929] or ompN [b1377] or ompC [b2215]

191. sodium transport via diffusion (extracellular to periplasm)
   Sodium [extracellular] <=> Sodium [periplasm]
   Genes: phoE [b0241] or ompF [b0929] or ompN [b1377] or ompC [b2215]

192. ammonia transport via diffusion (extracellular to periplasm)
   Ammonium [extracellular] <=> Ammonium [periplasm]
   Genes: phoE [b0241] or ompF [b0929] or ompN [b1377] or ompC [b2215]

193. nickel transport via diffusion (extracellular to periplasm)
   nickel [extracellular] <=> nickel [periplasm]
   Genes: phoE [b0241] or ompF [b0929] or ompN [b1377] or ompC [b2215]

194. NMN transport via diffusion (extracellular to periplasm)
   NMN [extracellular] <=> NMN [periplasm]
   Genes: phoE [b0241] or ompF [b0929] or ompN [b1377] or ompC [b2215]

195. nitrite transport via diffusion (extracellular to periplasm)
   Nitrite [extracellular] <=> Nitrite [periplasm]
   Genes: phoE [b0241] or ompF [b0929] or ompN [b1377] or ompC [b2215]

196. nitrate transport via diffusion (extracellular to periplasm)
   Nitrate [extracellular] <=> Nitrate [periplasm]
   Genes: ompN [b1377] or phoE [b0241] or ompF [b0929] or ompC [b2215]

197. nitric oxide transport via diffusion (extracellular to periplasm)
   Nitric oxide [extracellular] <=> Nitric oxide [periplasm]
   Genes: phoE [b0241] or ompF [b0929] or ompN [b1377] or ompC [b2215]

198. superoxide anion transport via diffusion (extracellular to periplasm)
   Superoxide anion [extracellular] <=> Superoxide anion [periplasm]
   Genes: ompN [b1377] or ompC [b2215] or phoE [b0241] or ompF [b0929]

199. oxygen transport via diffusion (extracellular to periplasm)
   O2 [extracellular] <=> O2 [periplasm]
   Genes: phoE [b0241] or ompF [b0929] or ompN [b1377] or ompC [b2215]

200. Octanoate transport via diffusion (extracellular to periplasm)
   octanoate (n-C8:0) [extracellular] <=> octanoate (n-C8:0) [periplasm]
   Genes: phoE [b0241] or ompF [b0929] or ompN [b1377] or ompC [b2215]

201. ornithine transport via diffusion (extracellular to periplasm)
   Ornithine [extracellular] <=> Ornithine [periplasm]
   Genes: phoE [b0241] or ompF [b0929] or ompN [b1377] or ompC [b2215]

202. Orotate transport via diffusion (extracellular to periplasm)
   Orotate [extracellular] <=> Orotate [periplasm]
   Genes: ompC [b2215] or ompN [b1377] or ompF [b0929] or phoE [b0241]

203. phenethylacetaldehyde transport via diffusion (extracellular to periplasm)
   Phenylacetaldehyde [extracellular] <=> Phenylacetaldehyde [periplasm]
   Genes: phoE [b0241] or ompF [b0929] or ompN [b1377] or ompC [b2215]

204. phenethylamine transport via diffusion (extracellular to periplasm)
   Phenethylamine [extracellular] <=> Phenethylamine [periplasm]
   Genes: phoE [b0241] or ompF [b0929] or ompN [b1377] or ompC [b2215]

205. L-phenylalanine transport via diffusion (extracellular to periplasm)
   L-Phenylalanine [extracellular] <=> L-Phenylalanine [periplasm]
   Genes: phoE [b0241] or ompF [b0929] or ompN [b1377] or ompC [b2215]

206. phosphate transport via diffusion (extracellular to periplasm)
   Phosphate [extracellular] <=> Phosphate [periplasm]
   Genes: phoE [b0241] or ompF [b0929] or ompN [b1377] or ompC [b2215]

207. Pantothenate transport via diffusion (extracellular to periplasm)
   (R)-Pantothenate [extracellular] <=> (R)-Pantothenate [periplasm]
   Genes: phoE [b0241] or ompF [b0929] or ompN [b1377] or ompC [b2215]

208. propanal transport via diffusion (extracellular to periplasm)
   Propanal [extracellular] <=> Propanal [periplasm]
   Genes: phoE [b0241] or ompF [b0929] or ompN [b1377] or ompC [b2215]

209. propionate transport via diffusion
   Propionate (n-C3:0) [extracellular] <=> Propionate (n-C3:0) [periplasm]
   Genes: ompN [b1377] or ompF [b0929] or ompC [b2215] or phoE [b0241]

210. 3-phenylpropionate transport via diffusion (extracellular to periplasm)
   Phenylpropanoate [extracellular] <=> Phenylpropanoate [periplasm]
   Genes: phoE [b0241] or ompF [b0929] or ompN [b1377] or ompC [b2215]

211. Phosphonate transport via diffusion (extracellular to periplasm)
   Phosphonate [extracellular] <=> Phosphonate [periplasm]
   Genes: phoE [b0241] or ompF [b0929] or ompN [b1377] or ompC [b2215]

212. L-Prolinylglycine transport via diffusion (extracellular to periplasm)
   L-Prolinylglycine [extracellular] <=> L-Prolinylglycine [periplasm]
   Genes: phoE [b0241] or ompF [b0929] or ompN [b1377] or ompC [b2215]

213. L-proline transport via diffusion (extracellular to periplasm)
   L-Proline [extracellular] <=> L-Proline [periplasm]
   Genes: ompN [b1377] or ompC [b2215] or phoE [b0241] or ompF [b0929]

214. psicoselysine transporter via diffusion (extracellular)
   psicoselysine [extracellular] <=> psicoselysine [periplasm]
   Genes: ompC [b2215] or ompN [b1377] or phoE [b0241] or ompF [b0929]

215. phospho-L-serine transport via diffusion (extracellular to periplasm)
   O-Phospho-L-serine [extracellular] <=> O-Phospho-L-serine [periplasm]
   Genes: phoE [b0241] or ompF [b0929] or ompN [b1377] or ompC [b2215]

216. putrescine transport via diffusion (extracellular to periplasm)
   Putrescine [extracellular] <=> Putrescine [periplasm]
   Genes: phoE [b0241] or ompF [b0929] or ompN [b1377] or ompC [b2215]

217. pyridoxamine transport via diffusion (extracellular)
   Pyridoxamine [extracellular] <=> Pyridoxamine [periplasm]
   Genes: ompC [b2215] or ompF [b0929] or ompN [b1377] or phoE [b0241]

218. pyridoxine transport via diffusion (extracellular)
   Pyridoxine [extracellular] <=> Pyridoxine [periplasm]
   Genes: ompC [b2215] or ompF [b0929] or ompN [b1377] or phoE [b0241]

219. pyridoxal transport via diffusion (extracellular)
   Pyridoxal [extracellular] <=> Pyridoxal [periplasm]
   Genes: ompC [b2215] or ompF [b0929] or ompN [b1377] or phoE [b0241]

220. pyruvate transport via diffusion (extracellular to periplasm)
   Pyruvate [extracellular] <=> Pyruvate [periplasm]
   Genes: phoE [b0241] or ompF [b0929] or ompN [b1377] or ompC [b2215]

221. Quinate transport via diffusion (extracellular to periplasm)
   Quinate [extracellular] <=> Quinate [periplasm]
   Genes: ompC [b2215] or ompN [b1377] or phoE [b0241] or ompF [b0929]

222. Ribose 5-phosphate transport via diffusion (extracellular to periplasm)
   alpha-D-Ribose 5-phosphate [extracellular] <=> alpha-D-Ribose 5-phosphate [periplasm]
   Genes: phoE [b0241] or ompF [b0929] or ompN [b1377] or ompC [b2215]

223. ribose transport via diffusion (extracellular to periplasm)
   D-Ribose [extracellular] <=> D-Ribose [periplasm]
   Genes: phoE [b0241] or ompF [b0929] or ompN [b1377] or ompC [b2215]

224. L-rhamnose transport via diffusion (extracellular to periplasm)
   L-Rhamnose [extracellular] <=> L-Rhamnose [periplasm]
   Genes: ompC [b2215] or phoE [b0241] or ompF [b0929] or ompN [b1377]

225. D-sorbitol transport via diffusion (extracellular to periplasm)
   D-Sorbitol [extracellular] <=> D-Sorbitol [periplasm]
   Genes: phoE [b0241] or ompF [b0929] or ompN [b1377] or ompC [b2215]

226. selenate transport via diffusion (extracellular to periplasm)
   Selenate [extracellular] <=> Selenate [periplasm]
   Genes: ompN [b1377] or ompF [b0929] or ompC [b2215] or phoE [b0241]

227. L-serine transport via diffusion (extracellular to periplasm)
   L-Serine [extracellular] <=> L-Serine [periplasm]
   Genes: phoE [b0241] or ompF [b0929] or ompN [b1377] or ompC [b2215]

228. shikimate transport via diffusion (extracellular to periplasm)
   Shikimate [extracellular] <=> Shikimate [periplasm]
   Genes: phoE [b0241] or ompF [b0929] or ompN [b1377] or ompC [b2215]

229. selenite transport via diffusion (extracellular to periplasm)
   selenite [extracellular] <=> selenite [periplasm]
   Genes: ompN [b1377] or ompF [b0929] or ompC [b2215] or phoE [b0241]

230. SO2 transport via diffusion (extracellular to periplasm)
   sulfur dioxide [extracellular] <=> sulfur dioxide [periplasm]
   Genes: phoE [b0241] or ompF [b0929] or ompN [b1377] or ompC [b2215]

231. sulfite transport via diffusion (extracellular to periplasm)
   Sulfite [extracellular] <=> Sulfite [periplasm]
   Genes: phoE [b0241] or ompF [b0929] or ompN [b1377] or ompC [b2215]

232. spermidine transport via diffusion (extracellular to periplasm)
   Spermidine [extracellular] <=> Spermidine [periplasm]
   Genes: phoE [b0241] or ompF [b0929] or ompN [b1377] or ompC [b2215]

233. succinate transport via diffusion (extracellular to periplasm)
   Succinate [extracellular] <=> Succinate [periplasm]
   Genes: phoE [b0241] or ompF [b0929] or ompN [b1377] or ompC [b2215]

234. sucrose transport transport via diffusion (extracellular to periplasm)
   Sucrose [extracellular] <=> Sucrose [periplasm]
   Genes: phoE [b0241] or ompF [b0929] or ompN [b1377] or ompC [b2215]

235. sulfoaceate transport via diffusion (extracellular to periplasm)
   sulfoacetate [extracellular] <=> sulfoacetate [periplasm]
   Genes: ompN [b1377] or ompC [b2215] or phoE [b0241] or ompF [b0929]

236. D-tartrate transport via diffusion (extracellular to periplasm)
   D-tartrate [extracellular] <=> D-tartrate [periplasm]
   Genes: ompN [b1377] or ompC [b2215] or phoE [b0241] or ompF [b0929]

237. Tartrate transport via diffusion (extracellular to periplasm)
   L-tartrate [extracellular] <=> L-tartrate [periplasm]
   Genes: phoE [b0241] or ompF [b0929] or ompN [b1377] or ompC [b2215]

238. taurine transport via diffusion (extracellular to periplasm)
   Taurine [extracellular] <=> Taurine [periplasm]
   Genes: phoE [b0241] or ompF [b0929] or ompN [b1377] or ompC [b2215]

239. Thiocyanate transport via diffusion (extracellular to periplasm)
   Thiocyanate [extracellular] <=> Thiocyanate [periplasm]
   Genes: phoE [b0241] or ompF [b0929] or ompN [b1377] or ompC [b2215]

240. thymidine transport via diffusion (extracellular to periplasm)
   Thymidine [extracellular] <=> Thymidine [periplasm]
   Genes: phoE [b0241] or ompF [b0929] or ompN [b1377] or ompC [b2215]

241. Thiamine transport via diffusion (extracellular to periplasm)
   Thiamin [extracellular] <=> Thiamin [periplasm]
   Genes: phoE [b0241] or ompF [b0929] or ompN [b1377] or ompC [b2215]

242. phospho-L-threonine transport via diffusion (extracellular to periplasm)
   L-Threonine O-3-phosphate [extracellular] <=> L-Threonine O-3-phosphate [periplasm]
   Genes: phoE [b0241] or ompF [b0929] or ompN [b1377] or ompC [b2215]

243. L-threonine transport via diffusion (extracellular to periplasm)
   L-Threonine [extracellular] <=> L-Threonine [periplasm]
   Genes: phoE [b0241] or ompF [b0929] or ompN [b1377] or ompC [b2215]

244. thymine transport via diffusion (extracellular to periplasm)
   Thymine [extracellular] <=> Thymine [periplasm]
   Genes: ompF [b0929] or ompN [b1377] or ompC [b2215] or phoE [b0241]

245. Trimethylamine N-oxide transport via diffusion (extracellular to periplasm)
   Trimethylamine N-oxide [extracellular] <=> Trimethylamine N-oxide [periplasm]
   Genes: phoE [b0241] or ompF [b0929] or ompN [b1377] or ompC [b2215]

246. Trimethylamine transport via diffusion (extracellular to periplasm)
   trimethylamine [extracellular] <=> trimethylamine [periplasm]
   Genes: phoE [b0241] or ompF [b0929] or ompN [b1377] or ompC [b2215]

247. trehalose transport via diffusion (extracellular to periplasm)
   Trehalose [extracellular] <=> Trehalose [periplasm]
   Genes: phoE [b0241] or ompF [b0929] or ompN [b1377] or ompC [b2215]

248. L-tryptophan transport via diffusion (extracellular to periplasm)
   L-Tryptophan [extracellular] <=> L-Tryptophan [periplasm]
   Genes: phoE [b0241] or ompF [b0929] or ompN [b1377] or ompC [b2215]

249. thiosulfate transport via diffusion (extracellular to periplasm)
   Thiosulfate [extracellular] <=> Thiosulfate [periplasm]
   Genes: phoE [b0241] or ompF [b0929] or ompN [b1377] or ompC [b2215]

250. Tetracycline transport via diffusion (extracellular to periplasm)
   tetracycline [extracellular] <=> tetracycline [periplasm]
   Genes: ompN [b1377] or ompC [b2215] or ompF [b0929] or phoE [b0241]

251. tungstate transport via diffusion (extracellular to periplasm)
   tungstate [extracellular] <=> tungstate [periplasm]
   Genes: ompC [b2215] or ompN [b1377] or phoE [b0241] or ompF [b0929]

252. tyramine transport via diffusion (extracellular to periplasm)
   Tyramine [extracellular] <=> Tyramine [periplasm]
   Genes: phoE [b0241] or ompF [b0929] or ompN [b1377] or ompC [b2215]

253. phopho-L-tyrosine transport via diffusion (extracellular to periplasm)
   Phosphotyrosine [extracellular] <=> Phosphotyrosine [periplasm]
   Genes: ompC [b2215] or phoE [b0241] or ompF [b0929] or ompN [b1377]

254. L-tyrosine transport via diffusion (extracellular to periplasm)
   L-Tyrosine [extracellular] <=> L-Tyrosine [periplasm]
   Genes: phoE [b0241] or ompF [b0929] or ompN [b1377] or ompC [b2215]

255. UDP-N-acetyl-D-glucosamine transport via diffusion (extracellular to periplasm)
   UDP-N-acetyl-D-glucosamine [extracellular] <=> UDP-N-acetyl-D-glucosamine [periplasm]
   Genes: phoE [b0241] or ompF [b0929] or ompN [b1377] or ompC [b2215]

256. UDP-N-acetyl-D-galactosamine transport via diffusion (extracellular to periplasm)
   UDP-N-acetyl-D-galactosamine [extracellular] <=> UDP-N-acetyl-D-galactosamine [periplasm]
   Genes: phoE [b0241] or ompF [b0929] or ompN [b1377] or ompC [b2215]

257. UDPgalactose transport via diffusion (extracellular to periplasm)
   UDPgalactose [extracellular] <=> UDPgalactose [periplasm]
   Genes: phoE [b0241] or ompF [b0929] or ompN [b1377] or ompC [b2215]

258. UDP-D-glucuronate transport via diffusion (extracellular to periplasm)
   UDP-D-glucuronate [extracellular] <=> UDP-D-glucuronate [periplasm]
   Genes: phoE [b0241] or ompF [b0929] or ompN [b1377] or ompC [b2215]

259. UDPglucose transport via diffusion (extracellular to periplasm)
   UDPglucose [extracellular] <=> UDPglucose [periplasm]
   Genes: phoE [b0241] or ompF [b0929] or ompN [b1377] or ompC [b2215]

260. UMP transport via diffusion (extracellular to periplasm)
   UMP [extracellular] <=> UMP [periplasm]
   Genes: ompF [b0929] or ompN [b1377] or ompC [b2215] or phoE [b0241]

261. uracil transport via diffusion (extracellular to periplasm)
   Uracil [extracellular] <=> Uracil [periplasm]
   Genes: phoE [b0241] or ompF [b0929] or ompN [b1377] or ompC [b2215]

262. Urea transport via diffusion (extracellular to periplasm)
   Urea [extracellular] <=> Urea [periplasm]
   Genes: phoE [b0241] or ompF [b0929] or ompN [b1377] or ompC [b2215]

263. L-valine transport via diffusion (extracellular to periplasm)
   L-Valine [extracellular] <=> L-Valine [periplasm]
   Genes: phoE [b0241] or ompF [b0929] or ompN [b1377] or ompC [b2215]

264. xanthine transport via diffusion (extracellular to periplasm)
   Xanthine [extracellular] <=> Xanthine [periplasm]
   Genes: phoE [b0241] or ompF [b0929] or ompN [b1377] or ompC [b2215]

265. XMP transport via diffusion (extracellular to periplasm)
   Xanthosine 5'-phosphate [extracellular] <=> Xanthosine 5'-phosphate [periplasm]
   Genes: phoE [b0241] or ompF [b0929] or ompN [b1377] or ompC [b2215]

266. xanthosine transport via diffusion (extracellular to periplasm)
   Xanthosine [extracellular] <=> Xanthosine [periplasm]
   Genes: phoE [b0241] or ompF [b0929] or ompN [b1377] or ompC [b2215]

267. L-xylulose transport via diffusion (extracellular to periplasm)
   L-Xylulose [extracellular] <=> L-Xylulose [periplasm]
   Genes: phoE [b0241] or ompF [b0929] or ompN [b1377] or ompC [b2215]

268. D-xylose transport via diffusion (extracellular to periplasm)
   D-Xylose [extracellular] <=> D-Xylose [periplasm]
   Genes: phoE [b0241] or ompF [b0929] or ompN [b1377] or ompC [b2215]

269. zinc (Zn+2) transport via diffusion (extracellular to periplasm)
   Zinc [extracellular] <=> Zinc [periplasm]
   Genes: phoE [b0241] or ompF [b0929] or ompN [b1377] or ompC [b2215]